blankName (saracardoso/Metabolic_Models): Transport reactions (part 16 of 22)
Organism: Homo sapiens
4034 reactions and 586 genes.

- ATP [cytosol] + H2O [cytosol] + 8-Dehydrocholesterol [cytosol] -> ADP [cytosol] + H+ [cytosol] + Pi [cytosol] + 8-Dehydrocholesterol [extracellular]. Active Transport of 8-Dehydrocholesterol, no gene assigned. Closed in the default model.
- 8-Dehydrocholesterol [cytosol] -> 8-Dehydrocholesterol [extracellular]. Transport of 8-Dehydrocholesterol, Diffusion, no gene assigned. Closed in the default model.
- N-acetyl-L-alanine [cytosol] -> N-acetyl-L-alanine [extracellular]. Transport of Acetyl-Alanine, no gene assigned. Closed in the default model.
- N-acetyl-L-asparagine [cytosol] -> N-acetyl-L-asparagine [extracellular]. Transport of N-Acetyl-L-Asparagine, no gene assigned. Closed in the default model.
- beta-hydroxy-beta-methylbutyrate [cytosol] <-> beta-hydroxy-beta-methylbutyrate [extracellular]. Transport for Beta-Hydroxy-Beta-Methylbutyrate, no gene assigned.
- 6-trans-LTB4 [cytosol] + ATP [cytosol] + H2O [cytosol] -> ADP [cytosol] + H+ [cytosol] + Pi [cytosol] + 6-trans-LTB4 [extracellular]. Transport of 6-Trans-Leukotriene B4, Active Transport, no gene assigned. PMID 7966417.
- ATP [cytosol] + H2O [cytosol] + Cis,Cis-11,14-Eicosadienoic Acid [cytosol] -> ADP [cytosol] + H+ [cytosol] + Pi [cytosol] + Cis,Cis-11,14-Eicosadienoic Acid [extracellular]. Transport of Cis, Cis-11, 14-Eicosadienoyl Coenzyme A, Active Transport, no gene assigned. PMID 24653705, 9831619, 5555776, 23104810. Closed in the default model.
- Cis,Cis-11,14-Eicosadienoic Acid [cytosol] <-> Cis,Cis-11,14-Eicosadienoic Acid [extracellular]. Transport of Cis, Cis-11, 14-Eicosadienoyl Coenzyme A, Diffusion, no gene assigned.
- androsterone sulfate [cytosol] <-> androsterone sulfate [extracellular]. Transport of Androsterone Sulfate, no gene assigned. PMID 20649839, 16317684.
- 5,12,20-TriHETE [cytosol] + ATP [cytosol] + H2O [cytosol] -> ADP [cytosol] + H+ [cytosol] + Pi [cytosol] + 5,12,20-TriHETE [extracellular]. Transport of 5, 12, 20-Trihete, Active Transport, no gene assigned. PMID 7966417. Closed in the default model.
- ATP [cytosol] + H2O [cytosol] + leukotriene B5 [cytosol] -> ADP [cytosol] + H+ [cytosol] + Pi [cytosol] + leukotriene B5 [extracellular]. Transport of Leukotriene B5, Active Transport, no gene assigned. PMID 7966417.
- cortisone [endoplasmic reticulum] <-> cortisone [cytosol]. Intracellular Transport of Cortisone, no gene assigned. PMID 20649839, 16317684.
- cortisone [cytosol] <-> cortisone [extracellular]. Extracellular Transport of Cortisone, no gene assigned. PMID 20649839, 16317684.
- ATP [cytosol] + H2O [cytosol] + Dodecanedioic Acid [cytosol] -> ADP [cytosol] + H+ [cytosol] + Pi [cytosol] + Dodecanedioic Acid [extracellular]. Transport of Dodecanedioic Acid by FATP, no gene assigned. PMID 24653705, 9831619, 5555776, 23104810. Closed in the default model.
- Dodecanedioic Acid [cytosol] <-> Dodecanedioic Acid [extracellular]. Transport of Dodecanedioic Acid by Diffusion, no gene assigned.
- N-formimino-L-glutamate [cytosol] -> N-formimino-L-glutamate [extracellular]. Transport of N-Formimidoyl-L-Glutamate, no gene assigned. Closed in the default model.
- galactitol [cytosol] <-> galactitol [extracellular]. Transport of Galactitol, no gene assigned. Rhea 33146, 33143.
- 2 H+ [cytosol] + Glycerol 2-Phosphate [cytosol] -> 2 H+ [extracellular] + Glycerol 2-Phosphate [extracellular]. Transport of Glycerol-2-Phosphate, no gene assigned. Closed in the default model.
- ATP [cytosol] + H2O [cytosol] + Hexadecanediocacid [cytosol] -> ADP [cytosol] + H+ [cytosol] + Pi [cytosol] + Hexadecanediocacid [extracellular]. Transport of Hexadecanediocacid by FATP, no gene assigned. PMID 24653705, 9831619, 5555776, 23104810. Closed in the default model.
- Hexadecanediocacid [cytosol] <-> Hexadecanediocacid [extracellular]. Transport of Hexadecanediocacid by Diffusion, no gene assigned. PMID 10331655, 11478366.
- homogentisate [cytosol] <-> homogentisate [extracellular]. Transport of Homogentisate, no gene assigned.
- Homocitrulline [cytosol] <-> Homocitrulline [extracellular]. Transport of Homocitrulline, no gene assigned.
- H+ [extracellular] + 3-(3-Hydroxy-Phenyl)Propionate [extracellular] <-> H+ [cytosol] + 3-(3-Hydroxy-Phenyl)Propionate [cytosol]. 3- (3-Hydroxyphenyl)Propionate Transport via Proton Symport, Reversible into Caco 2 Cells, no gene assigned. PMID 15479001, 12663291, 12739169. MetaNetX MNXR100696.
- hexanoyl-CoA [peroxisome] -> hexanoyl-CoA [cytosol]. Transport of Hexanoate, Peroxisome, no gene assigned. Closed in the default model.
- hexanoyl-CoA [cytosol] <-> hexanoyl-CoA [mitochondria]. MAR00169, encoded by DBI.
- hexanoyl-CoA [cytosol] <-> hexanoyl-CoA [extracellular]. Transport of Hexanoate, Cytosol, no gene assigned.
- 20-COOH-LTB4 [cytosol] + ATP [cytosol] + H2O [cytosol] -> ADP [cytosol] + H+ [cytosol] + Pi [cytosol] + 20-COOH-LTB4 [extracellular]. Transport of W-Carboxy Leukotriene B4, Active Transport, no gene assigned. PMID 7966417. Closed in the default model.
- 20-OH-LTB4 [endoplasmic reticulum] + ATP [endoplasmic reticulum] + H2O [endoplasmic reticulum] -> 20-OH-LTB4 [cytosol] + ADP [endoplasmic reticulum] + H+ [endoplasmic reticulum] + Pi [endoplasmic reticulum]. Transport of W-Hydroxyl Leukotriene B4, Intracellular Transport, no gene assigned. PMID 7966417. Closed in the default model.
- 20-OH-LTB4 [cytosol] + ATP [cytosol] + H2O [cytosol] -> ADP [cytosol] + H+ [cytosol] + Pi [cytosol] + 20-OH-LTB4 [extracellular]. Transport of W-Hydroxyl Leukotriene B4, Active Transport, no gene assigned. PMID 7966417. Closed in the default model.
- Na+ [cytosol] + L-pipecolate [cytosol] <-> Na+ [extracellular] + L-pipecolate [extracellular]. Transport of L-Pipecolic Acid by Sodium Symport, Extracellular, no gene assigned. PMID 7464982.
- Na+ [cytosol] + L-pipecolate [cytosol] <-> L-pipecolate [peroxisome] + Na+ [peroxisome]. Transport of L-Pipecolic Acid by Sodium Symport, Intracellular, no gene assigned. PMID 7464982.
- ATP [cytosol] + H2O [cytosol] + lathosterol [cytosol] -> ADP [cytosol] + H+ [cytosol] + Pi [cytosol] + lathosterol [extracellular]. Transport of Lathosterol, Energy Dependant, no gene assigned. Closed in the default model.
- lathosterol [cytosol] <-> lathosterol [extracellular]. Transport of Lathosterol, Diffusion, no gene assigned.
- (R)-mevalonate [cytosol] <-> (R)-mevalonate [extracellular]. Transport of (R)-Mevalonate, no gene assigned. PMID 3643925.
- N-(omega)-hydroxyarginine [cytosol] -> N-(omega)-hydroxyarginine [extracellular]. Transport of N- (Omega)-Hydroxyarginine, Diffusion, no gene assigned. Closed in the default model.
- phenylacetate [cytosol] <-> phenylacetate [extracellular]. Transport of Phenylacetate by Diffusion, no gene assigned.
- L-hydroxylysine [cytosol] <-> L-hydroxylysine [extracellular]. Transport of Erythro-5-Hydroxy-L-Lysinium, Diffusion, no gene assigned.
- 3-phosphoserine [cytosol] <-> 3-phosphoserine [extracellular]. Transport of O-Phospho-L-Serine, Diffusion, no gene assigned.
- saccharopine [cytosol] -> saccharopine [mitochondria]. Transport of L-Saccharopinate, Intracellular, no gene assigned. Closed in the default model.
- saccharopine [cytosol] -> saccharopine [extracellular]. Transport of L-Saccharopinate, Extracellular, no gene assigned. Closed in the default model.
- Sebacicacid [cytosol] <-> Sebacicacid [extracellular]. Transport of Sebacic Acid by Diffusion, no gene assigned. PMID 20086080, 16829065, 19801636, 10446294.
- Suberic Acid [cytosol] <-> Suberic Acid [extracellular]. Transport of Suberic Acid by Diffusion, no gene assigned. PMID 20086080, 16829065, 19801636, 10446294.
- ATP [cytosol] + H2O [cytosol] + Cia-5,8, Tetradecadienoic Acid [cytosol] -> ADP [cytosol] + H+ [cytosol] + Pi [cytosol] + Cia-5,8, Tetradecadienoic Acid [extracellular]. Transport of Cis-5, 8-Tetradecadienoic Acid, Active Transport, no gene assigned. PMID 24653705, 9831619, 5555776, 23104810. Closed in the default model.
- Cia-5,8, Tetradecadienoic Acid [cytosol] -> Cia-5,8, Tetradecadienoic Acid [extracellular]. Transport of Cis-5, 8-Tetradecadienoic Acid, Diffusion, no gene assigned. Closed in the default model.
- ATP [cytosol] + H2O [cytosol] + threonate [cytosol] -> ADP [cytosol] + H+ [cytosol] + Pi [cytosol] + threonate [extracellular]. Transport of L-Threonate by Active Transport, no gene assigned. PMID 10420182. Closed in the default model.
- urocanate [cytosol] <-> urocanate [extracellular]. Transport of Urocanate, no gene assigned.
- 10-HETE [endoplasmic reticulum] + ATP [endoplasmic reticulum] + H2O [endoplasmic reticulum] -> 10-HETE [cytosol] + ADP [endoplasmic reticulum] + H+ [endoplasmic reticulum] + Pi [endoplasmic reticulum]. Transport of W-Hydroxyl Arachidonic Acid, Intracellular, no gene assigned. PMID 24653705, 9831619, 5555776, 23104810. Closed in the default model.
- Acetyl Isoleucine (Chemspider Id: 9964364) [mitochondria] -> Acetyl Isoleucine (Chemspider Id: 9964364) [cytosol]. Transport of Acetyl Isoleucine, Intracellular, no gene assigned. Closed in the default model.
- Acetyl Isoleucine (Chemspider Id: 9964364) [cytosol] -> Acetyl Isoleucine (Chemspider Id: 9964364) [extracellular]. Transport of Acetyl Isoleucine, Extracellular, no gene assigned. Closed in the default model.
- N-Acetylleucine [mitochondria] -> N-Acetylleucine [cytosol]. Transport of Acetyl Leucine, Intracellular, no gene assigned. Closed in the default model.
- N-Acetylleucine [cytosol] -> N-Acetylleucine [extracellular]. Transport of Acetyl Leucine, Extracellular, no gene assigned. Closed in the default model.
- Acetylhomoserine [mitochondria] -> Acetylhomoserine [cytosol]. Transport of Acetyl Homoserine, Intracellular, no gene assigned. Closed in the default model.
- Acetylhomoserine [cytosol] -> Acetylhomoserine [extracellular]. Transport of Acetyl Homoserine, Extracellular, no gene assigned. Closed in the default model.
- Phenylacetylglycine_phacgly [cytosol] -> Phenylacetylglycine_phacgly [extracellular]. Transport of Phenylacetylglycine, Extracellular, no gene assigned. Closed in the default model.
- ATP [cytosol] + estriol [cytosol] + H2O [cytosol] -> ADP [cytosol] + estriol [extracellular] + H+ [cytosol] + Pi [cytosol]. Transport of Estriol, no gene assigned. PMID 19489700. Closed in the default model.
- P-Cresol [extracellular] -> P-Cresol [cytosol]. P-Cresol Uptake into the Liver, no gene assigned. PMID 21343587. Closed in the default model.
- trehalose [extracellular] -> trehalose [cytosol]. Transport of Trehalose, Reversible, no gene assigned. PMID 12065209. Closed in the default model.
- 16alpha-hydroxyestrone [cytosol] <-> 16alpha-hydroxyestrone [extracellular]. Transport of 16Alpha-Hydroxyestrone, no gene assigned. PMID 24870542.
- maltotetraose [extracellular] <-> maltotetraose [cytosol]. Transport of Maltotetraose, Reversible, no gene assigned. PMID 24870542. MetaNetX MNXR101361.
- dihydrobiopterin [cytosol] <-> dihydrobiopterin [extracellular]. Transport of 6,7-Dihydrobiopterin, no gene assigned. PMID 24870542.
- H+ [extracellular] + Alanyl-Arginyl-Cysteine [extracellular] -> H+ [cytosol] + Alanyl-Arginyl-Cysteine [cytosol]. Transport of AlaArgCys, Extracellular, encoded by SLC15A1 or SLC15A2. Closed in the default model.
- H+ [extracellular] + Alanyl-Arginyl-Glycine [extracellular] -> H+ [cytosol] + Alanyl-Arginyl-Glycine [cytosol]. Transport of AlaArgGly, Extracellular, encoded by SLC15A1 or SLC15A2. Closed in the default model.
- H+ [extracellular] + Alanyl-Asparaginyl-Leucine [extracellular] -> H+ [cytosol] + Alanyl-Asparaginyl-Leucine [cytosol]. Transport of AlaAsnLeu, Extracellular, encoded by SLC15A1 or SLC15A2. Closed in the default model.
- H+ [extracellular] + Alanyl-Glycyl-Lysine [extracellular] -> H+ [cytosol] + Alanyl-Glycyl-Lysine [cytosol]. Transport of AlaGlyLys, Extracellular, encoded by SLC15A1 or SLC15A2. Closed in the default model.
- H+ [extracellular] + Alanyl-Histidyl-Alanine [extracellular] -> H+ [cytosol] + Alanyl-Histidyl-Alanine [cytosol]. Transport of AlaHisAla, Extracellular, encoded by SLC15A1 or SLC15A2. Closed in the default model.
- H+ [extracellular] + Alanyl-Lysine-Threonine [extracellular] -> H+ [cytosol] + Alanyl-Lysine-Threonine [cytosol]. Transport of AlaLysThr, Extracellular, encoded by SLC15A1 or SLC15A2. Closed in the default model.
- H+ [extracellular] + Arginyl-Alanyl-Alanine [extracellular] -> H+ [cytosol] + Arginyl-Alanyl-Alanine [cytosol]. Transport of ArgAlaAla, Extracellular, encoded by SLC15A1 or SLC15A2. Closed in the default model.
- H+ [extracellular] + Arginyl-Alanine-Phenylalanine [extracellular] -> H+ [cytosol] + Arginyl-Alanine-Phenylalanine [cytosol]. Transport of ArgAlaPhe, Extracellular, encoded by SLC15A1 or SLC15A2. Closed in the default model.
- H+ [extracellular] + Arginyl-Alanyl-Threonine [extracellular] -> H+ [cytosol] + Arginyl-Alanyl-Threonine [cytosol]. Transport of ArgAlaThr, Extracellular, encoded by SLC15A1 or SLC15A2. Closed in the default model.
- H+ [extracellular] + Arginyl-Arginine [extracellular] -> H+ [cytosol] + Arginyl-Arginine [cytosol]. Transport of ArgArg, Extracellular, encoded by SLC15A1 or SLC15A2. Closed in the default model.
- H+ [extracellular] + Arginyl-Arginyl-Lysine [extracellular] -> H+ [cytosol] + Arginyl-Arginyl-Lysine [cytosol]. Transport of ArgArgLys, Extracellular, encoded by SLC15A1 or SLC15A2. Closed in the default model.
- H+ [extracellular] + Arginyl-Arginyl-Metheonine [extracellular] -> H+ [cytosol] + Arginyl-Arginyl-Metheonine [cytosol]. Transport of ArgArgMet, Extracellular, encoded by SLC15A1 or SLC15A2. Closed in the default model.
- H+ [extracellular] + Arginyl-Cystinyl-Glycine [extracellular] -> H+ [cytosol] + Arginyl-Cystinyl-Glycine [cytosol]. Transport of ArgCysGly, Extracellular, encoded by SLC15A1 or SLC15A2. Closed in the default model.
- H+ [extracellular] + Arginyl-Cystinyl-Serine [extracellular] -> H+ [cytosol] + Arginyl-Cystinyl-Serine [cytosol]. Transport of ArgCysSer, Extracellular, encoded by SLC15A1 or SLC15A2. Closed in the default model.
- H+ [extracellular] + Arginyl-Glutamyl-Glutamate [extracellular] -> H+ [cytosol] + Arginyl-Glutamyl-Glutamate [cytosol]. Transport of ArgGluGlu, Extracellular, encoded by SLC15A1 or SLC15A2. Closed in the default model.
- H+ [extracellular] + Arginyl-Glutamyl-Proline [extracellular] -> H+ [cytosol] + Arginyl-Glutamyl-Proline [cytosol]. Transport of ArgGluPro, Extracellular, encoded by SLC15A1 or SLC15A2. Closed in the default model.
- H+ [extracellular] + Arginyl-Glycyl-Glycine [extracellular] -> H+ [cytosol] + Arginyl-Glycyl-Glycine [cytosol]. Transport of ArgGlyGly, Extracellular, encoded by SLC15A1 or SLC15A2. Closed in the default model.
- H+ [extracellular] + Arginyl-Histidyl-Threonine [extracellular] -> H+ [cytosol] + Arginyl-Histidyl-Threonine [cytosol]. Transport of ArgHisThr, Extracellular, encoded by SLC15A1 or SLC15A2. Closed in the default model.
- H+ [extracellular] + Arginyl-Leucyl-Phenylalanine [extracellular] -> H+ [cytosol] + Arginyl-Leucyl-Phenylalanine [cytosol]. Transport of ArgLeuPhe, Extracellular, encoded by SLC15A1 or SLC15A2. Closed in the default model.
- H+ [extracellular] + Arginyl-Lysyl-Aspartate [extracellular] -> H+ [cytosol] + Arginyl-Lysyl-Aspartate [cytosol]. Transport of ArgLysAsp, Extracellular, encoded by SLC15A1 or SLC15A2. Closed in the default model.
- H+ [extracellular] + Arginyl-Phenylalanine-Arginine [extracellular] -> H+ [cytosol] + Arginyl-Phenylalanine-Arginine [cytosol]. Transport of ArgPheArg, Extracellular, encoded by SLC15A1 or SLC15A2. Closed in the default model.
- H+ [extracellular] + Arginyl-Prolyl-Methionine [extracellular] -> H+ [cytosol] + Arginyl-Prolyl-Methionine [cytosol]. Transport of ArgProMet, Extracellular, encoded by SLC15A1 or SLC15A2. Closed in the default model.
- H+ [extracellular] + Arginyl-Prolyl-Threonine [extracellular] -> H+ [cytosol] + Arginyl-Prolyl-Threonine [cytosol]. Transport of ArgProThr, Extracellular, encoded by SLC15A1 or SLC15A2. Closed in the default model.
- H+ [extracellular] + Arginyl-Seryl-Serine [extracellular] -> H+ [cytosol] + Arginyl-Seryl-Serine [cytosol]. Transport of ArgSerSer, Extracellular, encoded by SLC15A1 or SLC15A2. Closed in the default model.
- H+ [extracellular] + Argtyrval [extracellular] -> H+ [cytosol] + Argtyrval [cytosol]. Transport of ArgtyrVal, Extracellular, encoded by SLC15A1 or SLC15A2. Closed in the default model.
- H+ [extracellular] + Arginyl-Valyl-Cysteine [extracellular] -> H+ [cytosol] + Arginyl-Valyl-Cysteine [cytosol]. Transport of ArgValCys, Extracellular, encoded by SLC15A1 or SLC15A2. Closed in the default model.
- H+ [extracellular] + Arginyl-Valyl-Tryptophan [extracellular] -> H+ [cytosol] + Arginyl-Valyl-Tryptophan [cytosol]. Transport of ArgValTrp, Extracellular, encoded by SLC15A1 or SLC15A2. Closed in the default model.
- H+ [extracellular] + Asparaginyl-Asparaginyl-Arginine [extracellular] -> H+ [cytosol] + Asparaginyl-Asparaginyl-Arginine [cytosol]. Transport of AsnAsnArg, Extracellular, encoded by SLC15A1 or SLC15A2. Closed in the default model.
- H+ [extracellular] + Asparaginyl-Cysteinyl-Cysteine [extracellular] -> H+ [cytosol] + Asparaginyl-Cysteinyl-Cysteine [cytosol]. Transport of AsnCysCys, Extracellular, encoded by SLC15A1 or SLC15A2. Closed in the default model.
- H+ [extracellular] + Asparaginyl-Methionyl-Proline [extracellular] -> H+ [cytosol] + Asparaginyl-Methionyl-Proline [cytosol]. Transport of AsnMetPro, Extracellular, encoded by SLC15A1 or SLC15A2. Closed in the default model.
- H+ [extracellular] + Asparaginyl-Phenylalanyl-Aspartate [extracellular] -> H+ [cytosol] + Asparaginyl-Phenylalanyl-Aspartate [cytosol]. Transport of AsnPheAsp, Extracellular, encoded by SLC15A1 or SLC15A2. Closed in the default model.
- H+ [extracellular] + Asparaginyl-Phenylalanyl-Cysteine [extracellular] -> H+ [cytosol] + Asparaginyl-Phenylalanyl-Cysteine [cytosol]. Transport of AsnPheCys, Extracellular, encoded by SLC15A1 or SLC15A2. Closed in the default model.
- H+ [extracellular] + Asparaginyl-Tyrosyl-Glycine [extracellular] -> H+ [cytosol] + Asparaginyl-Tyrosyl-Glycine [cytosol]. Transport of AsntyrGly, Extracellular, encoded by SLC15A1 or SLC15A2. Closed in the default model.
- H+ [extracellular] + Asparaginyl-Tyrosyl-Phenylalanine [extracellular] -> H+ [cytosol] + Asparaginyl-Tyrosyl-Phenylalanine [cytosol]. Transport of AsntyrPhe, Extracellular, encoded by SLC15A1 or SLC15A2. Closed in the default model.
- H+ [extracellular] + Asparaginyl-Tyrosyl-Threonine [extracellular] -> H+ [cytosol] + Asparaginyl-Tyrosyl-Threonine [cytosol]. Transport of AsntyrThr, Extracellular, encoded by SLC15A1 or SLC15A2. Closed in the default model.
- H+ [extracellular] + Asparaginyl-Alanyl-Arginine [extracellular] -> H+ [cytosol] + Asparaginyl-Alanyl-Arginine [cytosol]. Transport of AspAlaArg, Extracellular, encoded by SLC15A1 or SLC15A2. Closed in the default model.
- H+ [extracellular] + Aspartyl-Asparaginyl-Glutamate [extracellular] -> H+ [cytosol] + Aspartyl-Asparaginyl-Glutamate [cytosol]. Transport of AspAsnGlu, Extracellular, encoded by SLC15A1 or SLC15A2. Closed in the default model.
- H+ [extracellular] + Aspartyl-Glutamate [extracellular] -> H+ [cytosol] + Aspartyl-Glutamate [cytosol]. Transport of AspGlu, Extracellular, encoded by SLC15A1 or SLC15A2. Closed in the default model.
- H+ [extracellular] + Aspartyl-Glutamyl-Proline [extracellular] -> H+ [cytosol] + Aspartyl-Glutamyl-Proline [cytosol]. Transport of AspGluPro, Extracellular, encoded by SLC15A1 or SLC15A2. Closed in the default model.
- H+ [extracellular] + Aspartyl-Glutamyl-Tryptophan [extracellular] -> H+ [cytosol] + Aspartyl-Glutamyl-Tryptophan [cytosol]. Transport of AspGluTrp, Extracellular, encoded by SLC15A1 or SLC15A2. Closed in the default model.
- H+ [extracellular] + Aspartyl-Histidyl-Cysteine [extracellular] -> H+ [cytosol] + Aspartyl-Histidyl-Cysteine [cytosol]. Transport of AspHisCys, Extracellular, encoded by SLC15A1 or SLC15A2. Closed in the default model.
- H+ [extracellular] + Aspartyl-Histidyl-Proline [extracellular] -> H+ [cytosol] + Aspartyl-Histidyl-Proline [cytosol]. Transport of AspHisPro, Extracellular, encoded by SLC15A1 or SLC15A2. Closed in the default model.
- H+ [extracellular] + Aspartyl-Lysyl-Glutamate [extracellular] -> H+ [cytosol] + Aspartyl-Lysyl-Glutamate [cytosol]. Transport of AspLysGlu, Extracellular, encoded by SLC15A1 or SLC15A2. Closed in the default model.
- H+ [extracellular] + Aspartyl-Lysyl-Histidine [extracellular] -> H+ [cytosol] + Aspartyl-Lysyl-Histidine [cytosol]. Transport of AspLysHis, Extracellular, encoded by SLC15A1 or SLC15A2. Closed in the default model.
- H+ [extracellular] + Aspartyl-Methionyl-Aspartate [extracellular] -> H+ [cytosol] + Aspartyl-Methionyl-Aspartate [cytosol]. Transport of AspMetAsp, Extracellular, encoded by SLC15A1 or SLC15A2. Closed in the default model.
- H+ [extracellular] + Aspartyl-Prolyl-Lysine [extracellular] -> H+ [cytosol] + Aspartyl-Prolyl-Lysine [cytosol]. Transport of AspProLys, Extracellular, encoded by SLC15A1 or SLC15A2. Closed in the default model.
- H+ [extracellular] + Aspartyl-Valyl-Asparagine [extracellular] -> H+ [cytosol] + Aspartyl-Valyl-Asparagine [cytosol]. Transport of AspValAsn, Extracellular, encoded by SLC15A1 or SLC15A2. Closed in the default model.
- H+ [extracellular] + Cystyl-Asparaginyl-Methionine [extracellular] -> H+ [cytosol] + Cystyl-Asparaginyl-Methionine [cytosol]. Transport of CysAsnMet, Extracellular, encoded by SLC15A1 or SLC15A2. Closed in the default model.
- H+ [extracellular] + Cystyl-Aspartyl-Phenylalanine [extracellular] -> H+ [cytosol] + Cystyl-Aspartyl-Phenylalanine [cytosol]. Transport of CysAspPhe, Extracellular, encoded by SLC15A1 or SLC15A2. Closed in the default model.
- H+ [extracellular] + Cystyl-Cysteine [extracellular] -> H+ [cytosol] + Cystyl-Cysteine [cytosol]. Transport of CysCys, Extracellular, encoded by SLC15A1 or SLC15A2. Closed in the default model.
- H+ [extracellular] + Cystyl-Glutaminyl-Methionine [extracellular] -> H+ [cytosol] + Cystyl-Glutaminyl-Methionine [cytosol]. Transport of CysGlnMet, Extracellular, encoded by SLC15A1 or SLC15A2. Closed in the default model.
- H+ [extracellular] + Cystyl-Glutamyl-Histidine [extracellular] -> H+ [cytosol] + Cystyl-Glutamyl-Histidine [cytosol]. Transport of CysGluHis, Extracellular, encoded by SLC15A1 or SLC15A2. Closed in the default model.
- H+ [extracellular] + Cystyl-Glutamyl-Tryptophan [extracellular] -> H+ [cytosol] + Cystyl-Glutamyl-Tryptophan [cytosol]. Transport of CysGluTrp, Extracellular, encoded by SLC15A1 or SLC15A2. Closed in the default model.
- H+ [extracellular] + Cystyl-Leucyl-Threonine [extracellular] -> H+ [cytosol] + Cystyl-Leucyl-Threonine [cytosol]. Transport of CysLeuThr, Extracellular, encoded by SLC15A1 or SLC15A2. Closed in the default model.
- H+ [extracellular] + Cystyl-Seryl-Methionine [extracellular] -> H+ [cytosol] + Cystyl-Seryl-Methionine [cytosol]. Transport of CysSerMet, Extracellular, encoded by SLC15A1 or SLC15A2. Closed in the default model.
- H+ [extracellular] + Cystyl-Tyrosyl-Asparagine [extracellular] -> H+ [cytosol] + Cystyl-Tyrosyl-Asparagine [cytosol]. Transport of CystyrAsn, Extracellular, encoded by SLC15A1 or SLC15A2. Closed in the default model.
- H+ [extracellular] + Glutaminyl-Asparaginyl-Glutamine [extracellular] -> H+ [cytosol] + Glutaminyl-Asparaginyl-Glutamine [cytosol]. Transport of GlnAsnGln, Extracellular, encoded by SLC15A1 or SLC15A2. Closed in the default model.
- H+ [extracellular] + Glutaminyl-Histidyl-Histidine [extracellular] -> H+ [cytosol] + Glutaminyl-Histidyl-Histidine [cytosol]. Transport of GlnHisHis, Extracellular, encoded by SLC15A1 or SLC15A2. Closed in the default model.
- H+ [extracellular] + Glutaminyl-Histidyl-Lysine [extracellular] -> H+ [cytosol] + Glutaminyl-Histidyl-Lysine [cytosol]. Transport of GlnHisLys, Extracellular, encoded by SLC15A1 or SLC15A2. Closed in the default model.
- H+ [extracellular] + Glutaminyl-Lysyl-Lysine [extracellular] -> H+ [cytosol] + Glutaminyl-Lysyl-Lysine [cytosol]. Transport of GlnLysLys, Extracellular, encoded by SLC15A1 or SLC15A2. Closed in the default model.
- H+ [extracellular] + Glutaminyl-Lysyl-Tryptophan [extracellular] -> H+ [cytosol] + Glutaminyl-Lysyl-Tryptophan [cytosol]. Transport of GlnLysTrp, Extracellular, encoded by SLC15A1 or SLC15A2. Closed in the default model.
- H+ [extracellular] + Glutaminyl-Prolyl-Glutamate [extracellular] -> H+ [cytosol] + Glutaminyl-Prolyl-Glutamate [cytosol]. Transport of GlnProGlu, Extracellular, encoded by SLC15A1 or SLC15A2. Closed in the default model.
- H+ [extracellular] + Glutaminyl-Tryptophanyl-Glutamate [extracellular] -> H+ [cytosol] + Glutaminyl-Tryptophanyl-Glutamate [cytosol]. Transport of GlnTrpGlu, Extracellular, encoded by SLC15A1 or SLC15A2. Closed in the default model.
- H+ [extracellular] + Glutaminyl-Tyrosyl-Leucine [extracellular] -> H+ [cytosol] + Glutaminyl-Tyrosyl-Leucine [cytosol]. Transport of GlntyrLeu, Extracellular, encoded by SLC15A1 or SLC15A2. Closed in the default model.
- H+ [extracellular] + Glutaminyl-Arginyl-Leucine [extracellular] -> H+ [cytosol] + Glutaminyl-Arginyl-Leucine [cytosol]. Transport of GluArgLeu, Extracellular, encoded by SLC15A1 or SLC15A2. Closed in the default model.
- H+ [extracellular] + Glutaminyl-Asparaginyl-Leucine [extracellular] -> H+ [cytosol] + Glutaminyl-Asparaginyl-Leucine [cytosol]. Transport of GluAsnLeu, Extracellular, encoded by SLC15A1 or SLC15A2. Closed in the default model.
- H+ [extracellular] + Glutamyl-Glutamate [extracellular] -> H+ [cytosol] + Glutamyl-Glutamate [cytosol]. Transport of GluGlu, Extracellular, encoded by SLC15A1 or SLC15A2. Closed in the default model.
- H+ [extracellular] + Glutamyl-Isoleucyl-Lysine [extracellular] -> H+ [cytosol] + Glutamyl-Isoleucyl-Lysine [cytosol]. Transport of GluIleLys, Extracellular, encoded by SLC15A1 or SLC15A2. Closed in the default model.
- H+ [extracellular] + Glutamyl-Leucine [extracellular] -> H+ [cytosol] + Glutamyl-Leucine [cytosol]. Transport of GluLeu, Extracellular, encoded by SLC15A1 or SLC15A2. Closed in the default model.
- H+ [extracellular] + Glutamyl-Methionine [extracellular] -> H+ [cytosol] + Glutamyl-Methionine [cytosol]. Transport of GluMet, Extracellular, encoded by SLC15A1 or SLC15A2. Closed in the default model.
- H+ [extracellular] + Glutamyl-Methioninyl-Histidine [extracellular] -> H+ [cytosol] + Glutamyl-Methioninyl-Histidine [cytosol]. Transport of GluMetHis, Extracellular, encoded by SLC15A1 or SLC15A2. Closed in the default model.
- H+ [extracellular] + Glutamyl-Threonine [extracellular] -> H+ [cytosol] + Glutamyl-Threonine [cytosol]. Transport of GluThr, Extracellular, encoded by SLC15A1 or SLC15A2. Closed in the default model.
- H+ [extracellular] + Glutamyl-Threonyl-Lysine [extracellular] -> H+ [cytosol] + Glutamyl-Threonyl-Lysine [cytosol]. Transport of GluThrLys, Extracellular, encoded by SLC15A1 or SLC15A2. Closed in the default model.
- H+ [extracellular] + Glutamyl-Tryptophanyl-Alanine [extracellular] -> H+ [cytosol] + Glutamyl-Tryptophanyl-Alanine [cytosol]. Transport of GluTrpAla, Extracellular, encoded by SLC15A1 or SLC15A2. Closed in the default model.
- H+ [extracellular] + Glycyl-Histidyl-Asparagine [extracellular] -> H+ [cytosol] + Glycyl-Histidyl-Asparagine [cytosol]. Transport of GlyHisAsn, Extracellular, encoded by SLC15A1 or SLC15A2. Closed in the default model.
- H+ [extracellular] + Glycyl-Histidyl-Lysine [extracellular] -> H+ [cytosol] + Glycyl-Histidyl-Lysine [cytosol]. Transport of GlyHisLys, Extracellular, encoded by SLC15A1 or SLC15A2. Closed in the default model.
- H+ [extracellular] + Glycyl-Lysyl-Cysteine [extracellular] -> H+ [cytosol] + Glycyl-Lysyl-Cysteine [cytosol]. Transport of GlyLysCys, Extracellular, encoded by SLC15A1 or SLC15A2. Closed in the default model.
- H+ [extracellular] + Glycyl-Lysyl-Phenylalanine [extracellular] -> H+ [cytosol] + Glycyl-Lysyl-Phenylalanine [cytosol]. Transport of GlyLysPhe, Extracellular, encoded by SLC15A1 or SLC15A2. Closed in the default model.
- H+ [extracellular] + Glycyl-Tyrosyl-Lysine [extracellular] -> H+ [cytosol] + Glycyl-Tyrosyl-Lysine [cytosol]. Transport of GlytyrLys, Extracellular, encoded by SLC15A1 or SLC15A2. Closed in the default model.
- H+ [extracellular] + Glycyl-Valyl-Histidine [extracellular] -> H+ [cytosol] + Glycyl-Valyl-Histidine [cytosol]. Transport of GlyValHis, Extracellular, encoded by SLC15A1 or SLC15A2. Closed in the default model.
- H+ [extracellular] + Histidyl-Arginyl-Cysteine [extracellular] -> H+ [cytosol] + Histidyl-Arginyl-Cysteine [cytosol]. Transport of HisArgCys, Extracellular, encoded by SLC15A1 or SLC15A2. Closed in the default model.
- H+ [extracellular] + Histidyl-Arginyl-Serine [extracellular] -> H+ [cytosol] + Histidyl-Arginyl-Serine [cytosol]. Transport of HisArgSer, Extracellular, encoded by SLC15A1 or SLC15A2. Closed in the default model.
- H+ [extracellular] + Histidyl-Aspartate [extracellular] -> H+ [cytosol] + Histidyl-Aspartate [cytosol]. Transport of HisAsp, Extracellular, encoded by SLC15A1 or SLC15A2. Closed in the default model.
- H+ [extracellular] + Histidyl-Cystyl-Cysteine [extracellular] -> H+ [cytosol] + Histidyl-Cystyl-Cysteine [cytosol]. Transport of HisCysCys, Extracellular, encoded by SLC15A1 or SLC15A2. Closed in the default model.
- H+ [extracellular] + Histidyl-Glutaminyl-Alanine [extracellular] -> H+ [cytosol] + Histidyl-Glutaminyl-Alanine [cytosol]. Transport of HisGlnAla, Extracellular, encoded by SLC15A1 or SLC15A2. Closed in the default model.
- H+ [extracellular] + Histidyl-Glutamate [extracellular] -> H+ [cytosol] + Histidyl-Glutamate [cytosol]. Transport of HisGlu, Extracellular, encoded by SLC15A1 or SLC15A2. Closed in the default model.
- H+ [extracellular] + Histidyl-Glutamyl-Glutamine [extracellular] -> H+ [cytosol] + Histidyl-Glutamyl-Glutamine [cytosol]. Transport of HisGluGln, Extracellular, encoded by SLC15A1 or SLC15A2. Closed in the default model.
- H+ [extracellular] + Histidyl-Lysyl-Lysine [extracellular] -> H+ [cytosol] + Histidyl-Lysyl-Lysine [cytosol]. Transport of HisGlyLys, Extracellular, encoded by SLC15A1 or SLC15A2. Closed in the default model.
- H+ [extracellular] + Histidyl-Histidyl-Lysine [extracellular] -> H+ [cytosol] + Histidyl-Histidyl-Lysine [cytosol]. Transport of HisHisLys, Extracellular, encoded by SLC15A1 or SLC15A2. Closed in the default model.
- H+ [extracellular] + Histidyl-Lysyl-Alanine [extracellular] -> H+ [cytosol] + Histidyl-Lysyl-Alanine [cytosol]. Transport of HisLysAla, Extracellular, encoded by SLC15A1 or SLC15A2. Closed in the default model.
- H+ [extracellular] + Histidyl-Lysyl-Glutamate [extracellular] -> H+ [cytosol] + Histidyl-Lysyl-Glutamate [cytosol]. Transport of HisLysGlu, Extracellular, encoded by SLC15A1 or SLC15A2. Closed in the default model.
- H+ [extracellular] + Histidyl-Lysyl-Isoleucine [extracellular] -> H+ [cytosol] + Histidyl-Lysyl-Isoleucine [cytosol]. Transport of HisLysIle, Extracellular, encoded by SLC15A1 or SLC15A2. Closed in the default model.
- H+ [extracellular] + Histidyl-Lysyl-Threonine [extracellular] -> H+ [cytosol] + Histidyl-Lysyl-Threonine [cytosol]. Transport of HisLysThr, Extracellular, encoded by SLC15A1 or SLC15A2. Closed in the default model.
- H+ [extracellular] + Histidyl-Lysyl-Valine [extracellular] -> H+ [cytosol] + Histidyl-Lysyl-Valine [cytosol]. Transport of HisLysVal, Extracellular, encoded by SLC15A1 or SLC15A2. Closed in the default model.
- H+ [extracellular] + Histidyl-Methionine [extracellular] -> H+ [cytosol] + Histidyl-Methionine [cytosol]. Transport of HisMet, Extracellular, encoded by SLC15A1 or SLC15A2. Closed in the default model.
- H+ [extracellular] + Histidyl-Methionyl-Glutamine [extracellular] -> H+ [cytosol] + Histidyl-Methionyl-Glutamine [cytosol]. Transport of HisMetGln, Extracellular, encoded by SLC15A1 or SLC15A2. Closed in the default model.
- H+ [extracellular] + Histidyl-Phenylalanyl-Arginine [extracellular] -> H+ [cytosol] + Histidyl-Phenylalanyl-Arginine [cytosol]. Transport of HisPheArg, Extracellular, encoded by SLC15A1 or SLC15A2. Closed in the default model.
- H+ [extracellular] + Histidyl-Prolyl-Lysine [extracellular] -> H+ [cytosol] + Histidyl-Prolyl-Lysine [cytosol]. Transport of HisProLys, Extracellular, encoded by SLC15A1 or SLC15A2. Closed in the default model.
- H+ [extracellular] + Histidyl-Tryptophanyl-Histidine [extracellular] -> H+ [cytosol] + Histidyl-Tryptophanyl-Histidine [cytosol]. Transport of HisTrpHis, Extracellular, encoded by SLC15A1 or SLC15A2. Closed in the default model.
- H+ [extracellular] + Isoleucyl-Arginyl-Isoleucine [extracellular] -> H+ [cytosol] + Isoleucyl-Arginyl-Isoleucine [cytosol]. Transport of IleArgIle, Extracellular, encoded by SLC15A1 or SLC15A2. Closed in the default model.
- H+ [extracellular] + Isoleucyl-Asparaginyl-Histidine [extracellular] -> H+ [cytosol] + Isoleucyl-Asparaginyl-Histidine [cytosol]. Transport of IleAsnHis, Extracellular, encoded by SLC15A1 or SLC15A2. Closed in the default model.
- H+ [extracellular] + Isolecyl-Aspartate [extracellular] -> H+ [cytosol] + Isolecyl-Aspartate [cytosol]. Transport of IleAsp, Extracellular, encoded by SLC15A1 or SLC15A2. Closed in the default model.
- H+ [extracellular] + Isolecyl-Glutaminyl-Glutamate [extracellular] -> H+ [cytosol] + Isolecyl-Glutaminyl-Glutamate [cytosol]. Transport of IleGlnGlu, Extracellular, encoded by SLC15A1 or SLC15A2. Closed in the default model.
- H+ [extracellular] + Isolecyl-Glycyl-Arginine [extracellular] -> H+ [cytosol] + Isolecyl-Glycyl-Arginine [cytosol]. Transport of IleGlyArg, Extracellular, encoded by SLC15A1 or SLC15A2. Closed in the default model.
- H+ [extracellular] + Isolecyl-Prolyl-Lysine [extracellular] -> H+ [cytosol] + Isolecyl-Prolyl-Lysine [cytosol]. Transport of IleProLys, Extracellular, encoded by SLC15A1 or SLC15A2. Closed in the default model.
- H+ [extracellular] + Isolecyl-Seryl-Arginine [extracellular] -> H+ [cytosol] + Isolecyl-Seryl-Arginine [cytosol]. Transport of IleSerArg, Extracellular, encoded by SLC15A1 or SLC15A2. Closed in the default model.
- H+ [extracellular] + Isolecyl-Tryptophanyl-Tyrosine [extracellular] -> H+ [cytosol] + Isolecyl-Tryptophanyl-Tyrosine [cytosol]. Transport of IleTrptyr, Extracellular, encoded by SLC15A1 or SLC15A2. Closed in the default model.
- H+ [extracellular] + Leucyl-Alanyl-Arginine [extracellular] -> H+ [cytosol] + Leucyl-Alanyl-Arginine [cytosol]. Transport of LeuAlaArg, Extracellular, encoded by SLC15A1 or SLC15A2. Closed in the default model.
- H+ [extracellular] + Leucyl-Asparaginyl-Aspartate [extracellular] -> H+ [cytosol] + Leucyl-Asparaginyl-Aspartate [cytosol]. Transport of LeuAsnAsp, Extracellular, encoded by SLC15A1 or SLC15A2. Closed in the default model.
- H+ [extracellular] + Leucyl-Aspartyl-Lysine [extracellular] -> H+ [cytosol] + Leucyl-Aspartyl-Lysine [cytosol]. Transport of LeuAspLys, Extracellular, encoded by SLC15A1 or SLC15A2. Closed in the default model.
- H+ [extracellular] + Leucyl-Leucyl-Tryptophan [extracellular] -> H+ [cytosol] + Leucyl-Leucyl-Tryptophan [cytosol]. Transport of LeuLeuTrp, Extracellular, encoded by SLC15A1 or SLC15A2. Closed in the default model.
- H+ [extracellular] + Leucyl-Proline [extracellular] -> H+ [cytosol] + Leucyl-Proline [cytosol]. Transport of LeuPro, Extracellular, encoded by SLC15A1 or SLC15A2. Closed in the default model.
- H+ [extracellular] + Leucyl-Prolyl-Arginine [extracellular] -> H+ [cytosol] + Leucyl-Prolyl-Arginine [cytosol]. Transport of LeuProArg, Extracellular, encoded by SLC15A1 or SLC15A2. Closed in the default model.
- H+ [extracellular] + Leucyl-Seryl-Tryptophan [extracellular] -> H+ [cytosol] + Leucyl-Seryl-Tryptophan [cytosol]. Transport of LeuSerTrp, Extracellular, encoded by SLC15A1 or SLC15A2. Closed in the default model.
- H+ [extracellular] + Leucyl-Tryptophan [extracellular] -> H+ [cytosol] + Leucyl-Tryptophan [cytosol]. Transport of LeuTrp, Extracellular, encoded by SLC15A1 or SLC15A2. Closed in the default model.
- H+ [extracellular] + Leucyl-Tryptophanyl-Arginine [extracellular] -> H+ [cytosol] + Leucyl-Tryptophanyl-Arginine [cytosol]. Transport of LeuTrpArg, Extracellular, encoded by SLC15A1 or SLC15A2. Closed in the default model.
- H+ [extracellular] + Leucyl-Tyrosyl-Tyrosine [extracellular] -> H+ [cytosol] + Leucyl-Tyrosyl-Tyrosine [cytosol]. Transport of Leutyrtyr, Extracellular, encoded by SLC15A1 or SLC15A2. Closed in the default model.
- H+ [extracellular] + Leucyl-Valine [extracellular] -> H+ [cytosol] + Leucyl-Valine [cytosol]. Transport of LeuVal, Extracellular, encoded by SLC15A1 or SLC15A2. Closed in the default model.
- H+ [extracellular] + Lysyl-Arginyl-Leucine [extracellular] -> H+ [cytosol] + Lysyl-Arginyl-Leucine [cytosol]. Transport of LysArgLeu, Extracellular, encoded by SLC15A1 or SLC15A2. Closed in the default model.
- H+ [extracellular] + Lysyl-Cysteinyl-Histidine [extracellular] -> H+ [cytosol] + Lysyl-Cysteinyl-Histidine [cytosol]. Transport of LysCysHis, Extracellular, encoded by SLC15A1 or SLC15A2. Closed in the default model.
- H+ [extracellular] + Lysyl-Glutaminyl-Phenylalanine [extracellular] -> H+ [cytosol] + Lysyl-Glutaminyl-Phenylalanine [cytosol]. Transport of LysGlnPhe, Extracellular, encoded by SLC15A1 or SLC15A2. Closed in the default model.
- H+ [extracellular] + Lysyl-Glutamyl-Glutamate [extracellular] -> H+ [cytosol] + Lysyl-Glutamyl-Glutamate [cytosol]. Transport of LysGluGlu, Extracellular, encoded by SLC15A1 or SLC15A2. Closed in the default model.